SRR9205876.asm1 (Gibbons-Lab/2021_microbiome_course_data): Cell Wall/Membrane/Envelope Metabolism
Organism: an organism or community that the file does not name
3 reactions and 3 genes.
The model file names no subsystems; reactions are grouped by the subsystem or pathway that their identifiers have in BiGG, VMH, KEGG or MetaCyc, so a group may be only a fragment of its pathway.

1. Myo-inositol 1-phosphatase
   H2O + 1D-myo-Inositol 1-phosphate => Myo-Inositol + Phosphate  (cytosol)
   Genes: k141_18_34

2. UDP-N-acetylglucosamine 1-carboxyvinyltransferase
   Phosphoenolpyruvate + UDP-N-acetyl-D-glucosamine => Phosphate + UDP-N-acetyl-3-O-(1-carboxyvinyl)-D-glucosamine  (cytosol)
   Genes: k141_47_99

3. UDP-N-acetylglucosamine-N-acetylmuramyl-(pentapeptide)pyrophosphoryl-undecaprenol N-acetylglucosamine transferase
   Undecaprenyl-diphospho-N-acetylmuramoyl-L-alanyl-gamma-D-glutamyl-L-lysyl-D-alanyl-D-alanine + UDP-N-acetyl-D-glucosamine <=> Undecaprenyl-diphospho-N-acetylmuramoyl-(N-acetylglucosamine)-L-alanyl-gamma-D-glutamyl-L-lysyl-D-alanyl-D-alanine + UDP + H+  (cytosol)
   Genes: k141_21_41